One subsystem of CA (cumbof/muODE), a genome-scale metabolic model of an organism or community that the file does not name: 6 reactions and 2 genes.

- H2O + Dodecanoyl-ACP -> H+ + ACP + ddca in the cytosol. Dodecanoyl-[acyl-carrier-protein] hydrolase (EC 3.1.2.21), encoded by AAVN02000005_1_88 or AAVN02000006_1_26. KEGG R04014; MetaNetX MNXR108591.
- H2O + Decanoyl-ACP -> H+ + ACP + Decanoate in the cytosol. fatty-acyl-ACP hydrolase (EC 3.1.2.14), no gene assigned. KEGG R08158; MetaNetX MNXR111735.
- H2O + Myristoyl-ACP -> H+ + ACP + Myristic acid in the cytosol. fatty-acyl-ACP hydrolase (EC 3.1.2.14), no gene assigned. KEGG R08159; MetaNetX MNXR111736.
- H2O + Octanoyl-ACP -> H+ + ACP + octanoate in the cytosol. fatty-acyl-ACP hydrolase (EC 3.1.2.14), no gene assigned. KEGG R08157; MetaNetX MNXR111734.
- H2O + Octadecanoyl-ACP -> H+ + ACP + ocdca in the cytosol. fatty-acyl-ACP hydrolase (EC 3.1.2.14), no gene assigned.
- H2O + Stearoyl-[acyl-carrier protein] -> H+ + ACP + ocdca in the cytosol. RXN-9548 (EC 3.1.2.14), no gene assigned.

Subsystem: bacterial bioluminescence